KBase model GCF_000212675.2: Lipopolysaccharide biosynthesis
Organism: Desulfocurvibacter africanus subsp. africanus str. Walvis Bay
18 reactions and 12 genes.
The model file names no subsystems; reactions are grouped by the subsystem or pathway that their identifiers have in BiGG, VMH, KEGG or MetaCyc, so a group may be only a fragment of its pathway.

reaction | equation | compartment | EC | gene rule | PMID
phosphoenolpyruvate:D-arabinose-5-phosphate C-(1-carboxyvinyl)transferase (phosphate-hydrolysing, 2-carboxy-2-oxoethyl-forming) | H2O + Phosphoenolpyruvate + D-Arabinose5-phosphate -> Phosphate + 3-Deoxy-D-manno-octulosonate8-phosphate | cytosol | 2.5.1.55, 4.1.2.16 | DESAF_RS01320 | -
3-Deoxy-D-manno-octulosonate-8-phosphate 8-phosphohydrolase | H2O + 3-Deoxy-D-manno-octulosonate8-phosphate -> Phosphate + KDO | cytosol | 3.1.3.45 | DESAF_RS15885 | -
CTP:3-deoxy-D-manno-octulosonate cytidylyltransferase | CTP + KDO -> PPi + H+ + CMP-KDO | cytosol | 2.7.7.38 | DESAF_RS00685 | -
CMP-3-deoxy-D-manno-oct-2-ulosonate:(KDO)-lipid IVA 3-deoxy-D-manno-oct-2-ulosonate transferase | CMP-KDO + KDO-lipid IV(A) <-> CMP + H+ + kdo2-lipid iva | cytosol | 2.4.99.13 | DESAF_RS00680 | -
Endotoxin Synthesis (lauroyl transferase) | kdo2-lipid iva + Dodecanoyl-ACP -> Lauroyl-KDO2-lipid IV(A) + ACP | cytosol | 2.3.1.-, 2.3.1.241 | DESAF_RS15115 | -
Endotoxin Synthesis (myristoyl transferase) | Lauroyl-KDO2-lipid IV(A) + Myristoyl-ACP -> kdo2-lipid a + ACP | cytosol | 2.3.1.- | - | -
CMP-3-deoxy-D-manno-oct-2-ulosonate:lipid IVA 3-deoxy-D-manno-oct-2-ulosonate transferase | CMP-KDO + Lipid IV(A) <-> CMP + H+ + KDO-lipid IV(A) | cytosol | 2.4.99.12 | DESAF_RS00680 | -
(R)-3-Hydroxytetradecanoly-[acyl-carrier-protein]:UDP-N-acetyl-glucosamine 3-O-(3-hydroxytetradecanoyl)transferase | UDP-N-acetylglucosamine + H+ + HMA -> UDP-3-O-(beta-hydroxymyristoyl)-N-acetylglucosamine + ACP | cytosol | 2.3.1.129 | DESAF_RS13820 | -
UDP-3-O-[(3R)-3-hydroxymyristoyl]-N-acetylglucosamine amidohydrolase | H2O + UDP-3-O-(beta-hydroxymyristoyl)-N-acetylglucosamine <-> Acetate + UDP-3-O-(beta-hydroxymyristoyl)-D-glucosamine | cytosol | 3.5.1.108 | DESAF_RS01160 | -
(3R)-3-hydroxymyristoyl-[acyl-carrier protein]:UDP-3-O-[(3R)-3-hydroxymyristoyl]-alpha-D-glucosamine N-acetyltransferase | UDP-3-O-(beta-hydroxymyristoyl)-D-glucosamine + HMA -> UDP-2,3-bis(3-hydroxytetradecanoyl)glucosamine + ACP | cytosol | 2.3.1.191 | DESAF_RS13810 | -
UDP-2,3-bis(3-hydroxytetradecanoyl)glucosamine:2,3-bis-(3-hydroxytetradecanoyl)-alpha-D-glucosaminyl-1-phosphate 2,3-bis(3-hydroxytetradecanoyl)-glucosaminyltransferase | UDP-2,3-bis(3-hydroxytetradecanoyl)glucosamine + Lipid X <-> UDP + Lipid A disaccharide | cytosol | 2.4.1.182 | DESAF_RS07495 | -
ATP:2,3,2',3'-tetrakis(3-hydroxytetradecanoyl)-D-glucosaminyl-beta-D-1,6-glucosaminyl-alpha-phosphate 4-O'-phosphotransferase | ATP + Lipid A disaccharide <-> ADP + H+ + Lipid IV(A) | cytosol | 2.7.1.130 | DESAF_RS10395 | -
UDP-2,3-bis[(3R)-3-hydroxymyristoyl]-alpha-D-glucosamine 2,3-bis[(3R)-3-hydroxymyristoyl]-beta-D-glucosaminyl 1-phosphate phosphohydrolase | H2O + UDP-2,3-bis(3-hydroxytetradecanoyl)glucosamine -> 2 H+ + UMP + Lipid X | cytosol | 3.6.1.54 | - | -
D-glycero-beta-D-manno-heptose-7-phosphate aldose-ketose-isomerase | Sedoheptulose7-phosphate -> D-Glycero-D-manno-heptose7-phosphate | cytosol | 5.3.1.28 | - | -
ATP:D-glycero-beta-D-manno-heptose 7-phosphate 1-phosphotransferase | ATP + D-Glycero-D-manno-heptose7-phosphate -> ADP + H+ + D-Glycero-D-manno-heptose1-7-bisphosphate | cytosol | 2.7.1.167 | - | -
D-glycero-beta-D-manno-heptose 1,7-bisphosphate 7-phosphohydrolase | H2O + D-Glycero-D-manno-heptose1-7-bisphosphate -> Phosphate + D-Glycero-D-manno-heptose1-phosphate | cytosol | 3.1.3.82 | DESAF_RS12570 | -
ATP:D-glycero-beta-D-manno-heptose 1-phosphate adenylyltransferase | ATP + D-Glycero-D-manno-heptose1-phosphate -> PPi + ADP-D-glycero-D-manno-heptose | cytosol | 2.7.7.70 | - | -
ADP-D-glycero-D-manno-heptose 6-epimerase | ADP-D-glycero-D-manno-heptose <-> ADP-L-glycero-D-manno-heptose | cytosol | 5.1.3.20 | DESAF_RS07235 | -

Genes: DESAF_RS10395, DESAF_RS01320, DESAF_RS15885, DESAF_RS12570, DESAF_RS07495, DESAF_RS13810, DESAF_RS01160, DESAF_RS00685, DESAF_RS15115, DESAF_RS00680, DESAF_RS13820, DESAF_RS07235